A KEGG organism pathway
Organism: Bacillus pumilus MTCC B6033 (Prokaryotes > Bacteria > Bacilli > Bacillus)
Projected from a reference pathway through KEGG orthologs, so not all of it need apply to this organism.
Only part of this genome's gene assignments is listed here.

[Reactions]
5-Oxoproline => L-Glutamate. ATP + 5-Oxoproline + 2 H2O <=> ADP + Orthophosphate + L-Glutamate (R00251, EC 3.5.2.9). Catalysed by 5-oxoprolinase (ATP-hydrolysing) subunit A: BW16_02275.
Glutathione => Glutathione disulfide. Hydrogen peroxide + 2 Glutathione <=> Glutathione disulfide + 2 H2O (R00274, EC 1.11.1.9). Catalysed by glutathione peroxidase: BW16_10535.
Glutathione => Cys-Gly + L-Glutamate. Glutathione + H2O <=> Cys-Gly + L-Glutamate (R00494, EC 3.4.19.13). Catalysed by gamma-glutamyltranspeptidase / glutathione hydrolase: BW16_06620.
Cys-Gly => Glycine + L-Cysteine. Cys-Gly + H2O <=> L-Cysteine + Glycine (R00899, EC 3.4.11.1). Catalysed by leucyl aminopeptidase: BW16_15510.
Glutathione + L-Amino acid => (5-L-Glutamyl)-L-amino acid + Cys-Gly. Glutathione + L-Amino acid <=> Cys-Gly + (5-L-Glutamyl)-L-amino acid (R01262, EC 2.3.2.2). Catalysed by gamma-glutamyltranspeptidase / glutathione hydrolase: BW16_06620.
R-S-Glutathione => R-S-Cysteinylglycine + L-Glutamate. R-S-Glutathione + H2O <=> R-S-Cysteinylglycine + L-Glutamate (R03916, EC 2.3.2.2). Catalysed by gamma-glutamyltranspeptidase / glutathione hydrolase: BW16_06620.
R-S-Cysteinylglycine => S-Substituted L-cysteine + Glycine. R-S-Cysteinylglycine + H2O <=> S-Substituted L-cysteine + Glycine (R04951, EC 3.4.11.1). Catalysed by leucyl aminopeptidase: BW16_15510.
NADP+ => NADPH. Isocitrate + NADP+ <=> 2-Oxoglutarate + CO2 + NADPH + H+ (R00267, EC 1.1.1.42). Catalysed by isocitrate dehydrogenase: BW16_13785.
NADP+ => NADPH. 6-Phospho-D-gluconate + NADP+ <=> D-Ribulose 5-phosphate + CO2 + NADPH + H+ (R01528, EC 1.1.1.44). Catalysed by 6-phosphogluconate dehydrogenase: BW16_11540.
NADP+ => NADPH. beta-D-Glucose 6-phosphate + NADP+ <=> D-Glucono-1,5-lactone 6-phosphate + NADPH + H+ (R02736, EC 1.1.1.363, 1.1.1.49). Catalysed by glucose-6-phosphate 1-dehydrogenase: BW16_11500.
Putrescine => Spermidine. S-Adenosylmethioninamine + Putrescine <=> 5'-Methylthioadenosine + Spermidine (R01920, EC 2.5.1.16). Catalysed by spermidine synthase: BW16_17955.
Cadaverine => Aminopropylcadaverine. S-Adenosylmethioninamine + Cadaverine <=> 5'-Methylthioadenosine + Aminopropylcadaverine (R08359, EC 2.5.1.16). Catalysed by spermidine synthase: BW16_17955.

This pathway is Glutathione metabolism - Bacillus pumilus MTCC B6033.
KEGG pathway bpum00480
Class: Metabolism > Metabolism of other amino acids
